# Methionine Biosynthesis (SMP0644487)

Organism: [Clostridium] symbiosum WAL-14673
Category: Metabolite Pathway / Metabolic
Propagated by homology from SMP0000834

## Summary
This pathway shows the biosynthesis of methionine, which is an energy-costly process. Lysine biosynthesis produces L-Aspartate-semialdehyde, which later on is catalyzed to L-homoserine by bifunctional aspartokinase (also named homoserine dehydrogenase) 1 and 2. Homoserine is then activated by O-succinylation to form O-succinyl-L-homoserine via homoserine O-succinyltransferase (metA). Combining with L-cysteine, O-succinyl-L-homoserine form L-cystathionine and succinic acid by cystathionine gamma-synthase (metB). Cleavage of L-cystathionine by cystathionine beta-lyase (metC) or Protein MalY(as ) generates two small molecules: homocysteine and 2-aminoprop-2-enoate. Methionine synthase(MetH) or 5-methyltetrahydropteroyltriglutamate--homocysteine methyltransferase(MetE) will catalyzehomocysteine to form the final product: methionine. In E.coli, MetH can only function with existence of cobalamin (Vitamin B12), which can be available in the guy; without cobalamin, MetE will not be repressed so that it will catalyze the methionine. Methionine can be transported out of cell (into periplasmic space) by leucine efflux transporter.